Cardiolipin Biosynthesis CL(16:0/20:4(5Z,8Z,11Z,14Z)/20:4(5Z,8Z,11Z,14Z)/22:6(4Z,7Z,10Z,13Z,16Z,19Z)) (SMP0068783, PW069796)

Organism: Mus musculus
Category: Metabolic

Summary:
Cardiolipin (CL) is an important component of the inner mitochondrial membrane where it constitutes about 20% of the total lipid composition. It is essential for the optimal function of numerous enzymes that are involved in mitochondrial energy metabolism (Wikipedia). Cardiolipin biosynthesis occurs mainly in the mitochondria, but there also exists an alternative synthesis route for CDP-diacylglycerol that takes place in the endoplasmic reticulum. This second route may supplement this pathway. All membrane-localized enzymes are coloured dark green in the image. First, dihydroxyacetone phosphate (or glycerone phosphate) from glycolysis is used by the cytosolic enzyme glycerol-3-phosphate dehydrogenase [NAD(+)] to synthesize sn-glycerol 3-phosphate. Second, the mitochondrial outer membrane enzyme glycerol-3-phosphate acyltransferase esterifies an acyl-group to the sn-1 position of sn-glycerol 3-phosphate to form 1-acyl-sn-glycerol 3-phosphate (lysophosphatidic acid or LPA). Third, the enzyme 1-acyl-sn-glycerol-3-phosphate acyltransferase converts LPA into phosphatidic acid (PA or 1,2-diacyl-sn-glycerol 3-phosphate) by esterifying an acyl-group to the sn-2 position of the glycerol backbone. PA is then transferred to the inner mitochondrial membrane to continue cardiolipin synthesis. Fourth, magnesium-dependent phosphatidate cytidylyltransferase catalyzes the conversion of PA into CDP-diacylglycerol. Fifth, CDP-diacylglycerol--glycerol-3-phosphate 3-phosphatidyltransferase synthesizes phosphatidylglycerophosphate (PGP). Sixth, phosphatidylglycerophosphatase and protein-tyrosine phosphatase dephosphorylates PGP to form phosphatidylglycerol (PG). Last, cardiolipin synthase catalyzes the synthesis of cardiolipin by transferring a phosphatidyl group from a second CDP-diacylglycerol to PG. It requires a divalent metal cation cofactor.

Steps:
1. NADH + Dihydroxyacetone phosphate + Hydrogen Ion => NAD + Glycerol 3-phosphate; catalyst: Glycerol-3-phosphate dehydrogenase [NAD(+)], cytoplasmic (Gpd1)
2. Palmityl-CoA + Glycerol 3-phosphate => Coenzyme A + LPA(16:0/0:0); catalyst: Glycerol-3-phosphate acyltransferase 1, mitochondrial (Gpam)
3. Arachidonyl-CoA + LPA(16:0/0:0) => Coenzyme A + PA(16:0/20:4(5Z,8Z,11Z,14Z)); catalyst: 1-acyl-sn-glycerol-3-phosphate acyltransferase epsilon (Agpat5)
4. Transport: PA(16:0/20:4(5Z,8Z,11Z,14Z)) [Mitochondrial Outer Membrane] => PA(16:0/20:4(5Z,8Z,11Z,14Z)) [Mitochondrial Inner Membrane]
5. Cytidine triphosphate + PA(16:0/20:4(5Z,8Z,11Z,14Z)) => CDP-DG(16:0/20:4(5Z,8Z,11Z,14Z)) + Pyrophosphate; catalyst: Phosphatidate cytidylyltransferase 2 (Cds2); EC 2.7.7.41
6. CDP-DG(16:0/20:4(5Z,8Z,11Z,14Z)) + Glycerol 3-phosphate => Cytidine monophosphate + PGP(16:0/20:4(5Z,8Z,11Z,14Z)); catalyst: CDP-diacylglycerol--glycerol-3-phosphate 3-phosphatidyltransferase, mitochondrial (Pgs1); EC 2.7.8.5
7. Water + PGP(16:0/20:4(5Z,8Z,11Z,14Z)) => PG(16:0/20:4(5Z,8Z,11Z,14Z)) + Phosphate; catalyst: Phosphatidylglycerophosphatase and protein-tyrosine phosphatase 1 (Ptpmt1)
8. CDP-DG(20:4(5Z,8Z,11Z,14Z)/22:6(4Z,7Z,10Z,13Z,16Z,19Z)) + PG(16:0/20:4(5Z,8Z,11Z,14Z)) => CL(16:0/20:4(5Z,8Z,11Z,14Z)/20:4(5Z,8Z,11Z,14Z)/22:6(4Z,7Z,10Z,13Z,16Z,19Z)) + Cytidine monophosphate; catalyst: Cardiolipin synthase (CMP-forming) (Crls1)

Linked pathways:
Glycolysis via Dihydroxyacetone phosphate

Proteins:
Glycerol-3-phosphate acyltransferase 1, mitochondrial (Gpam, Q61586); Phosphatidylglycerophosphatase and protein-tyrosine phosphatase 1 (Ptpmt1, Q66GT5); CDP-diacylglycerol--glycerol-3-phosphate 3-phosphatidyltransferase, mitochondrial (Pgs1, Q8BHF7); Phosphatidate cytidylyltransferase 2 (Cds2, Q99L43); 1-acyl-sn-glycerol-3-phosphate acyltransferase epsilon (Agpat5, Q9D1E8); Cardiolipin synthase (CMP-forming) (Crls1, Q80ZM8); Glycerol-3-phosphate dehydrogenase [NAD(+)], cytoplasmic (Gpd1, P13707)

Metabolites:
Arachidonyl-CoA; CDP-DG(16:0/20:4(5Z,8Z,11Z,14Z)); CDP-DG(20:4(5Z,8Z,11Z,14Z)/22:6(4Z,7Z,10Z,13Z,16Z,19Z)); CL(16:0/20:4(5Z,8Z,11Z,14Z)/20:4(5Z,8Z,11Z,14Z)/22:6(4Z,7Z,10Z,13Z,16Z,19Z)); Coenzyme A; Cytidine monophosphate; Cytidine triphosphate; Dihydroxyacetone phosphate; Glycerol 3-phosphate; Hydrogen Ion; LPA(16:0/0:0); NAD; NADH; PA(16:0/20:4(5Z,8Z,11Z,14Z)); PG(16:0/20:4(5Z,8Z,11Z,14Z)); PGP(16:0/20:4(5Z,8Z,11Z,14Z)); Palmityl-CoA; Phosphate; Pyrophosphate; Water